One subsystem of BL7 (wtscott31/megasphaera-mjr8396c-gem), a genome-scale metabolic model of an organism or community that the file does not name: 4 reactions and 1 gene.

reaction | equation | compartment | EC | gene rule | PMID
Isopentenyl-diphosphate delta3-delta2-isomerase | Isopentenyldiphosphate <-> DMAPP | cytosol | 5.3.3.2 | - | -
Dimethylallyl-diphosphate:isopentenyl-diphosphate | Isopentenyldiphosphate + DMAPP <-> PPi + H+ + Geranyldiphosphate | cytosol | 2.5.1.1 | APHX01000022_1_30 | -
Geranyl-diphosphate:isopentenyl-diphosphate geranyltrans-transferase | Isopentenyldiphosphate + Geranyldiphosphate -> PPi + H+ + Farnesyldiphosphate | cytosol | 2.5.1.10 | APHX01000022_1_30 | -
Isopentenyl phosphate isomerase | Isopentenyl phosphate <-> DMAP | cytosol | 5.3.3.2 | - | -

Subsystem: bisabolene biosynthesis (engineered)